A KEGG organism pathway
Organism: Curtobacterium sp. YC1 (Prokaryotes > Bacteria > Actinomycetota > Curtobacterium)
The steps and any description are KEGG's general ones. This genome's genes are matched to them by orthology.
Only part of this genome's gene assignments is listed here.

[Interactions and regulation (reference wiring, genes placed by orthology)]
Key: -> activation, -| inhibition, => induced expression, =| repressed expression, --- binding, -+- dissociation, ..> indirect effect, -/- lost interaction, ... state change.
beta-Lactam antibiotics -> I8920_04060 [oppC] (indirect effect)

[Genes]
I8920_04060: ABC transporter permease [K15582]

Name of this pathway: beta-Lactam resistance - Curtobacterium sp. YC1
KEGG pathway cuy01501
Class: Human Diseases > Drug resistance: antimicrobial
